Path2Models BMID000000142466: Glucosinolate biosynthesis
Organism: Staphylococcus aureus (strain 04-02981)
3 reactions and 1 gene.
The model assigns no subsystems; reactions are grouped by the KEGG pathway of their KEGG reaction, so a group may be only a fragment of its pathway. Arrows are two-way because the pipeline did not curate directions.

reaction | equation | compartment | EC | gene rule | PMID
L-Valine:2-oxoglutarate aminotransferase | 3-methyl-2-oxobutanoate + L-glutamate ⇌ L-valine zwitterion + 2-oxoglutarate | intracellular | 2.6.1.42, 2.6.1.6 | SA2981_0531 | -
L-Isoleucine:2-oxoglutarate aminotransferase | 2-oxoglutarate + L-isoleucine zwitterion ⇌ (S)-3-methyl-2-oxovalerate + L-glutamate | intracellular | 2.6.1.42, 2.6.1.67 | SA2981_0531 | -
L-Leucine:2-oxoglutarate aminotransferase | 4-methyl-2-oxopentanoate + L-glutamate ⇌ L-leucine zwitterion + 2-oxoglutarate | intracellular | 2.6.1.42, 2.6.1.6, 2.6.1.67 | SA2981_0531 | -